fatty acid alpha-oxidation III in an organism or community that the file does not name
Subsystem of Generated from BioCyc Pathway/Genome Database (SystemsBioinformatics/pub-data), a genome-scale metabolic model of an organism or community that the file does not name. It holds 3 reactions and 5 genes.
The model file names no subsystems; reactions are grouped by the subsystem or pathway that their identifiers have in BiGG, VMH, KEGG or MetaCyc, so a group may be only a fragment of its pathway.

1. straight chain (R)-2-hydroxy fatty acyl-CoA ligase (RXN66-474), EC 6.2.1.-
   a (2R)-2-hydroxy even numbered straight chain 2,3,4-saturated fatty acid + ATP + coenzyme A => a (R)-2-hydroxy even numbered straight chain 2,3,4-saturated fatty acyl CoA + AMP + diphosphate  (CCO-CYTOSOL)
   Genes: (BP2811) or (BP1099) or (BP3246)
   Note: BIOCYC: RXN66-474

2. RXN66-476, EC 1.2.1.3
   an odd numbered straight chain 2,3,4-saturated fatty aldehyde + NAD+ + H2O => an odd numbered straight chain 2,3,4-saturated fatty acid + NADH + 2 H+  (CCO-CYTOSOL)
   Genes: (BP2157) or (BP0360)
   Note: BIOCYC: RXN66-476

3. straight chain fatty acyl-CoA ligase (RXN66-477), EC 6.2.1.3
   an odd numbered straight chain 2,3,4-saturated fatty acid + ATP + coenzyme A => an odd numbered straight chain 2,3,4-saturated fatty acyl CoA + AMP + diphosphate  (CCO-CYTOSOL)
   Genes: (BP2811) or (BP1099) or (BP3246)
   Note: BIOCYC: RXN66-477

Genes: BP2811, BP1099, BP3246, BP2157, BP0360